Model Exported from COBRA Toolbox (gksuraishkumar/SPUM): Energy metabolism (part 1 of 6)
Organism: an organism or community that the file does not name
1139 reactions and 797 genes.

reaction | equation | compartment | EC | gene rule | PMID
butanal:NAD+ oxidoreductase (CoA-acylating) | NAD+ + Butanal + CoA <=> NADH + H+ + Butanoyl-CoA | cytoplasm | 1.2.1.10 | COBRAProtein24 | -
acetyl-CoA C-acetyltransferase (atoB)/acetyl-CoA acyltransferase (fadA) | CoA + 3-Oxohexanoyl-CoA <=> Butanoyl-CoA + Acetyl-CoA | cytoplasm | 2.3.1.9, 2.3.1.16 | COBRAProtein478 or COBRAProtein477 or COBRAProtein476 or COBRAProtein475 or COBRAProtein112 | -
acetaldehyde:NAD+ oxidoreductase (CoA-acetylating) | NAD+ + CoA + Acetaldehyde <=> NADH + H+ + Acetyl-CoA | cytoplasm | 1.2.1.10 | COBRAProtein24 | -
glycine C-acetyltransferase | Acetyl-CoA + Glycine <=> CoA + L-2-Amino-3-oxobutanoicacid | cytoplasm | 2.3.1.29 | COBRAProtein53 | -
serine O-acetyltransferase | Acetyl-CoA + L-Serine <=> CoA + O-Acetyl-L-serine | cytoplasm | 2.3.1.30 | COBRAProtein60 or COBRAProtein61 | -
cysteine synthase A (cysK) | O-Acetyl-L-serine + Hydrogensulfide => H+ + Acetate + L-Cysteine | cytoplasm | 2.5.1.47 | COBRAProtein63 or COBRAProtein62 | -
N6-Acetyl-LL-2,6-diaminoheptanedioate amidohydrolase | H2O + N6-Acetyl-LL-2,6-diaminoheptanedioate <=> Acetate + LL-2,6-Diaminoheptanedioate | cytoplasm | 3.5.1.47 | COBRAProtein124 | -
acetylornithine deacetylase | H2O + N-Acetylornithine <=> Acetate + L-Ornithine | cytoplasm | 3.5.1.16 | COBRAProtein134 | -
acetyl-CoA synthetase (acs) | ATP + CoA + Acetate => AMP + Diphosphate + Acetyl-CoA | cytoplasm | 6.2.1.1 | COBRAProtein261 or COBRAProtein260 | -
2-isopropylmalate synthase (leuA) | H2O + Acetyl-CoA + 3-Methyl-2-oxobutanoicacid => H+ + CoA + (2S)-2-Isopropylmalate | cytoplasm | 2.3.3.13 | COBRAProtein108 | -
3-isopropylmalate/(R)-2-methylmalate dehydratase (leuC and leuD) | (2S)-2-Isopropylmalate <=> H2O + 2-Isopropylmaleate | cytoplasm | 4.2.1.33 | COBRAProtein95 and COBRAProtein94 | -
3-isopropylmalate/(R)-2-methylmalate dehydratase (leuC and leuD) | H2O + 2-Isopropylmaleate <=> (2R,3S)-3-Isopropylmalate | cytoplasm | 4.2.1.33 | COBRAProtein95 and COBRAProtein94 | -
3-isopropylmalate dehydrogenase (leuB) | NAD+ + (2R,3S)-3-Isopropylmalate => NADH + H+ + (2S)-2-Isopropyl-3-oxosuccinate | cytoplasm | 1.1.1.85 | COBRAProtein97 or COBRAProtein96 | 670223
spontaneous | H+ + (2S)-2-Isopropyl-3-oxosuccinate => CO2 + 4-Methyl-2-oxopentanoate | cytoplasm | - | - | -
branched-chain amino acid aminotransferase | L-Glutamate + 4-Methyl-2-oxopentanoate <=> 2-Oxoglutarate + L-Leucine | cytoplasm | 2.6.1.42 | COBRAProtein105 | 670223
aspartate aminotransferase (aspB) | L-Aspartate + 2-Oxoglutarate <=> L-Glutamate + Oxaloacetate | cytoplasm | 2.6.1.1 | COBRAProtein10 | -
4-aminobutyrate aminotransferase (gabT) / (S)-3-amino-2-methylpropionate transaminase (puuE) | 2-Oxoglutarate + 4-Aminobutanoate <=> L-Glutamate + Succinatesemialdehyde | cytoplasm | 2.6.1.19 | COBRAProtein16 or COBRAProtein15 or COBRAProtein13 or COBRAProtein14 | -
glutamate dehydrogenase (NAD) (gudB, rocG) | NAD+ + H2O + L-Glutamate => Ammonia + NADH + H+ + 2-Oxoglutarate | cytoplasm | 1.4.1.4 | COBRAProtein20 or COBRAProtein19 | 28736, 99144, 6806243
phosphoserine aminotransferase | L-Glutamate + 3-Phosphonooxypyruvate <=> 2-Oxoglutarate + O-Phospho-L-serine | cytoplasm | 2.6.1.52 | COBRAProtein45 | -
phosphoserine phosphatase (rsbP) | H2O + O-Phospho-L-serine => Orthophosphate + L-Serine | cytoplasm | 3.1.3.3 | COBRAProtein48 or COBRAProtein46 or COBRAProtein47 | -
L-serine dehydratase (sdaA) or threonine dehydratase ( ilvA, tdcB) | L-Serine => Pyruvate + Ammonia | cytoplasm | 4.3.1.17, 4.3.1.19 | (COBRAProtein50 and COBRAProtein49) or COBRAProtein42 | -
acetolactate synthase | 2 Pyruvate + H+ => CO2 + (S)-2-Acetolactate | cytoplasm | 2.2.1.6 | - | -
ketol-acid reductoisomerase | (S)-2-Acetolactate <=> 3-Hydroxy-3-methyl-2-oxobutanoicacid | cytoplasm | 1.1.1.86 | COBRAProtein103 | -
ketol-acid reductoisomerase | H+ + NADPH + 3-Hydroxy-3-methyl-2-oxobutanoicacid <=> NADP+ + 2,3-dihydroxy-3-methylbutanoicacid | cytoplasm | 1.1.1.86 | COBRAProtein103 | -
dihydroxy-acid dehydratase III | 2,3-dihydroxy-3-methylbutanoicacid => H2O + 3-Methyl-2-oxobutanoicacid | cytoplasm | 4.2.1.9 | COBRAProtein104 | -
L-valine:2-oxoglutarate aminotransferase | L-Glutamate + 3-Methyl-2-oxobutanoicacid <=> 2-Oxoglutarate + L-Valine | cytoplasm | 2.6.1.42 | COBRAProtein105 | -
aspartate aminotransferase | 2-Oxoglutarate + L-Cysteine <=> L-Glutamate + Mercaptopyruvate | cytoplasm | 2.6.1.1 | COBRAProtein10 | -
glutamate dehydrogenase(NADP) | H2O + L-Glutamate + NADP+ => Ammonia + H+ + 2-Oxoglutarate + NADPH | cytoplasm | 1.4.1.4 | COBRAProtein26 | - Closed in the default model.
branched-chain amino acid aminotransferase | L-Glutamate + (S)-3-Methyl-2-oxopentanoicacid <=> 2-Oxoglutarate + L-Isoleucine | cytoplasm | 2.6.1.42 | COBRAProtein105 | -
acetylornithine aminotransferase | L-Glutamate + N-Acetyl-L-glutamate5-semialdehyde <=> 2-Oxoglutarate + N-Acetylornithine | cytoplasm | 2.6.1.11 | COBRAProtein133 | -
ornithine-oxo-acid transaminase | 2-Oxoglutarate + L-Ornithine => L-Glutamate + L-Glutamate 5-semialdehyde | cytoplasm | 2.6.1.13 | COBRAProtein144 | -
1-pyrroline-5-carboxylate dehydrogenase (putA) | NAD+ + H2O + L-Glutamate 5-semialdehyde <=> NADH + 2 H+ + L-Glutamate | cytoplasm | 1.2.1.88 | COBRAProtein146 or COBRAProtein145 | 6420390, 15927046
diaminobutyrate-2-oxoglutarate transaminase | L-Glutamate + L-Aspartate4-semialdehyde => 2-Oxoglutarate + L-2,4-Diaminobutanoate | cytoplasm | 2.6.1.76 | COBRAProtein38 | -
aspartate aminotransferase | 2-Oxoglutarate + L-erythro-4-Hydroxyglutamate => L-Glutamate + D-4-Hydroxy-2-oxoglutarate | cytoplasm | 2.6.1.1 | COBRAProtein10 | -
aminotransferase (patA) | L-Glutamate + N-Acetyl-L-2-amino-6-oxopimelate => 2-Oxoglutarate + N6-Acetyl-LL-2,6-diaminoheptanedioate | cytoplasm | 2.6.1.0 | COBRAProtein122 | -
histidinol-phosphate aminotransferase (hisC) | L-Glutamate + 3-(Imidazol-4-yl)-2-oxopropylphosphate <=> 2-Oxoglutarate + L-Histidinolphosphate | cytoplasm | 2.6.1.9 | COBRAProtein170 | -
histidinol-phosphate aminotransferase (hisC)/aspartate aminotransferase (aspB) | L-Glutamate + Phenylpyruvate <=> 2-Oxoglutarate + L-Phenylalanine | cytoplasm | 2.6.1.9, 2.6.1.1 | COBRAProtein170 or COBRAProtein10 | -
histidinol-phosphate aminotransferase (hisC)/aspartate aminotransferase (aspB) | L-Glutamate + 3-(4-Hydroxyphenyl)pyruvate <=> 2-Oxoglutarate + L-Tyrosine | cytoplasm | 2.6.1.9, 2.6.1.1 | COBRAProtein170 or COBRAProtein10 | -
D-alanine transaminase | Phenylpyruvate + D-Glutamate <=> 2-Oxoglutarate + D-Phenylalanine | cytoplasm | 2.6.1.21 | COBRAProtein158 | -
aminotransferase | L-Glutamate + 4-Methylthio-2-oxobutanoicacid <=> 2-Oxoglutarate + L-Methionine | cytoplasm | 2.6.1.0 | COBRAProtein222 or COBRAProtein221 | -
ornithine-oxo-acid transaminase | 2-Oxoglutarate + L-Ornithine => H2O + H+ + L-Glutamate + 3,4-Dihydro-2H-Pyrrole-2-carboxylate | cytoplasm | 2.6.1.13 | COBRAProtein144 | - Closed in the default model.
glutamate N-acetyltransferase / amino-acid N-acetyltransferase | L-Glutamate + N-Acetylornithine <=> N-Acetyl-L-glutamate + L-Ornithine | cytoplasm | 2.3.1.35 | COBRAProtein130 | -
acetylglutamate kinase | ATP + N-Acetyl-L-glutamate => ADP + N-Acetyl-L-glutamate5-phosphate | cytoplasm | 2.7.2.8 | COBRAProtein131 | -
N-acetyl-gamma-glutamyl-phosphate reductase | H+ + NADPH + N-Acetyl-L-glutamate5-phosphate => NADP+ + Orthophosphate + N-Acetyl-L-glutamate5-semialdehyde | cytoplasm | 1.2.1.38 | COBRAProtein132 | -
ornithine carbamoyltransferase | Carbamoylphosphate + L-Ornithine <=> H+ + Orthophosphate + L-Citrulline | cytoplasm | 2.1.3.3 | COBRAProtein135 | -
argininosuccinate synthase (argG) | L-Aspartate + ATP + L-Citrulline => H+ + AMP + Diphosphate + N-(L-Arginino)succinate | cytoplasm | 6.3.4.5 | COBRAProtein136 | -
argininosuccinate lyase (argH) | N-(L-Arginino)succinate <=> Fumarate + L-Arginine | cytoplasm | 4.3.2.1 | COBRAProtein137 | -
arginase (rocF) | H2O + L-Arginine => L-Ornithine + Urea | cytoplasm | 3.5.3.1 | COBRAProtein139 or COBRAProtein138 | -
agmatinase (speB) | Putrescine + Urea <=> H2O + Agmatine | cytoplasm | 3.5.3.11 | COBRAProtein162 or COBRAProtein161 | -
urease | H2O + 2 H+ + Urea => 2 Ammonia + CO2 | cytoplasm | 3.5.1.5 | COBRAProtein697 and COBRAProtein696 and COBRAProtein695 | -
Rt_bm00997 | Urea [extracellular] <=> Urea [cytoplasm] | several | - | - | -
L-arginine transport in via proton symport | H+_e [extracellular] + L-Arginine_e [extracellular] <=> H+ [cytoplasm] + L-Arginine [cytoplasm] | several | - | COBRAProtein942 or COBRAProtein937 or COBRAProtein938 or COBRAProtein939 or COBRAProtein936 or COBRAProtein935 or COBRAProtein940 or COBRAProtein941 | -
biomass | 0.25915 L-Alanine + 0.01567 NAD+ + 56.82 H2O + 0.143721 L-Aspartate + 56.8905 ATP + 0.25287 L-Glutamine + 0.00452 AMP + 0.14373 L-Asparagine + 0.25287 L-Glutamate + 0.00091 NADP+ + 0.0002 NADPH + 0.18095 L-Threonine + 0.20994 L-Serine + 0.396288 Glycine + 0.05504 L-Cysteine + 0.11005 L-Methionine + 0.26204 L-Isoleucine + 0.29797 L-Valine + 0.33635 L-Leucine + 0.31373 L-Lysine + 0.14372 L-Arginine + 0.156032 L-Proline + 0.079349 L-Histidine + 0.05277 L-Tryptophan + 0.17083 L-Phenylalanine + 0.10761 L-Tyrosine + 0.05183 UTP + 0.07836 GTP + 0.00023 Menaquinol8 + 0.0493 CTP + 0.00099 CMP + 0.00036 10-Formyltetrahydrofolate + 0.00336 Fe3+ + 0.00019 GDP + 0.00051 GMP + 0.01443 dATP + 0.00923 dGTP + 0.00025 CDP + 0.00923 dCTP + 0.01443 dTTP + 0.0312 Calcium + 0.3886 Potassium + 0.0992 Magnesium + 0.07373 Lipid composition of B. subtilis + 0.00194 Lipoteichoic acid content + 0.2716 Cell wall of B. subtilis => 56.82 H+ + 0.28628 Diphosphate + 56.82 ADP + 56.8058 Orthophosphate | cytoplasm | - | - | -
succinate:acceptor oxidoreductase | Succinate + FAD <=> Fumarate + FADH2 | cytoplasm | 1.3.5.1, 1.3.5.4 | COBRAProtein280 and COBRAProtein279 and COBRAProtein278 | 2450541, 193830, 9741972, 17086410
fumarate hydratase | H2O + Fumarate <=> (S)-Malate | cytoplasm | 4.2.1.2 | COBRAProtein282 or COBRAProtein281 | 3118900, 3122782, 8425537, 13620658
malate dehydrogenase | NAD+ + (S)-Malate <=> NADH + H+ + Oxaloacetate | cytoplasm | 1.1.1.37 | COBRAProtein284 or COBRAProtein283 | -
D-alanine transaminase | Oxaloacetate + L-erythro-4-Hydroxyglutamate => D-4-Hydroxy-2-oxoglutarate + D-Aspartate | cytoplasm | 2.6.1.21 | COBRAProtein158 | -
phosphoenolpyruvate carboxykinase | ATP + Oxaloacetate => CO2 + ADP + Phosphoenolpyruvate | cytoplasm | 4.1.1.49 | COBRAProtein267 | -
3-deoxy-7-phosphoheptulonate synthase (aroA) | H2O + Phosphoenolpyruvate + D-Erythrose4-phosphate <=> Orthophosphate + 2-Dehydro-3-deoxy-D-arabino-heptonate7-phosphate | cytoplasm | 2.5.1.54 | COBRAProtein182 or COBRAProtein181 | -
3-dehydroquinate synthase (aroC) | 2-Dehydro-3-deoxy-D-arabino-heptonate7-phosphate <=> Orthophosphate + 3-Dehydroquinate | cytoplasm | 4.2.3.4 | COBRAProtein183 | -
3-dehydroquinate dehydratase I/II | 3-Dehydroquinate <=> H2O + 3-Dehydroshikimate | cytoplasm | 4.2.1.10 | COBRAProtein186 or COBRAProtein184 or COBRAProtein185 | -
3-phosphoshikimate 1-carboxyvinyltransferase (aroA) | Phosphoenolpyruvate + Shikimate3-phosphate <=> Orthophosphate + 5-O-(1-Carboxyvinyl)-3-phosphoshikimate | cytoplasm | 2.5.1.19 | COBRAProtein190 or COBRAProtein189 | -
chorismate synthase | 5-O-(1-Carboxyvinyl)-3-phosphoshikimate => Orthophosphate + Chorismate | cytoplasm | 4.2.3.5 | COBRAProtein192 or COBRAProtein191 | -
3-deoxy-7-phosphoheptulonate synthase / chorismate mutase (aroG, aroA) | Chorismate => Prephenate | cytoplasm | 5.4.99.5 | COBRAProtein182 or COBRAProtein200 or COBRAProtein181 | -
prephenate hydro-lyase (decarboxylating; phenylpyruvate-forming) | H+ + Prephenate => H2O + CO2 + Phenylpyruvate | cytoplasm | 4.2.1.51 | COBRAProtein201 | -
prephenate dehydrogenase (tyrA2) | NAD+ + Prephenate => NADH + CO2 + 3-(4-Hydroxyphenyl)pyruvate | cytoplasm | 1.3.1.12 | COBRAProtein202 | -
anthranilate synthase component I | Ammonia + Chorismate <=> H2O + Pyruvate + H+ + Anthranilate | cytoplasm | 4.1.3.27 | COBRAProtein193 | -
anthranilate synthase component I | Pyruvate + H+ + L-Glutamate + Anthranilate => L-Glutamine + Chorismate | cytoplasm | 4.1.3.27 | COBRAProtein193 | -
para-aminobenzoate synthetase | L-Glutamine + Chorismate => L-Glutamate + 4-Amino-4-deoxychorismate | cytoplasm | 2.6.1.85 | COBRAProtein591 and COBRAProtein590 | -
4-amino-4-deoxychorismate pyruvate-lyase | 4-Amino-4-deoxychorismate => Pyruvate + H+ + 4-Aminobenzoate | cytoplasm | 4.1.3.38 | COBRAProtein592 | -
dihydropteroate synthase (folP) | 2-Amino-4-hydroxy-6-hydroxymethyl-7,8-dihydropteridine + 4-Aminobenzoate => H2O + Dihydropteroate | cytoplasm | 2.5.1.15 | COBRAProtein593 | -
dihydrofolate synthase / folylpolyglutamate synthase | ATP + L-Glutamate + Dihydropteroate => H+ + ADP + Orthophosphate + Dihydrofolate | cytoplasm | 6.3.2.12, 6.3.2.17 | COBRAProtein594 | -
dihydrofolate reductase | NADP+ + Dihydrofolate <=> H+ + NADPH + Folate | cytoplasm | 1.5.1.3 | COBRAProtein595 | -
dihydrofolate reductase | H+ + NADPH + Dihydrofolate <=> NADP+ + Tetrahydrofolate | cytoplasm | 1.5.1.3 | COBRAProtein595 | -
glycine hydroxymethyltransferase | L-Serine + Tetrahydrofolate <=> H2O + Glycine + 5,10-Methylenetetrahydrofolate | cytoplasm | 2.1.2.1 | COBRAProtein52 | -
glycine dehydrogenase | H+ + Glycine + Lipoylprotein => CO2 + S-Aminomethyldihydrolipoylprotein | cytoplasm | 1.4.4.2 | COBRAProtein55 and COBRAProtein54 | -
aminomethyltransferase | Tetrahydrofolate + S-Aminomethyldihydrolipoylprotein => Ammonia + 5,10-Methylenetetrahydrofolate + Dihydrolipoylprotein | cytoplasm | 2.1.2.10 | COBRAProtein56 | -
dihydrolipoamide dehydrogenase | NAD+ + Dihydrolipoylprotein => NADH + H+ + Lipoylprotein | cytoplasm | 1.8.1.4 | COBRAProtein59 or COBRAProtein58 or COBRAProtein57 | -
3-methyl-2-oxobutanoate hydroxymethyltransferase | H2O + 5,10-Methylenetetrahydrofolate + 3-Methyl-2-oxobutanoicacid => Tetrahydrofolate + 2-Dehydropantoate | cytoplasm | 2.1.2.11 | COBRAProtein554 | -
2-dehydropantoate 2-reductase (panE, apbA) | H+ + NADPH + 2-Dehydropantoate => NADP+ + (R)-Pantoate | cytoplasm | 1.1.1.169 | COBRAProtein557 or COBRAProtein555 or COBRAProtein556 | -
pantoate-beta-alanine ligase | ATP + beta-Alanine + (R)-Pantoate => H+ + AMP + Diphosphate + Pantothenate | cytoplasm | 6.3.2.1 | COBRAProtein559 | -
type III pantothenate kinase | ATP + Pantothenate => H+ + ADP + D-4-Phosphopantothenate | cytoplasm | 2.7.1.33 | COBRAProtein560 | -
phosphopantothenoylcysteine decarboxylase / phosphopantothenate-cysteine ligase | L-Cysteine + CTP + D-4-Phosphopantothenate => H+ + Diphosphate + CMP + (R)-4-Phosphopantothenoyl-L-cysteine | cytoplasm | 6.3.2.5 | COBRAProtein561 | -
phosphopantothenoylcysteine decarboxylase / phosphopantothenate-cysteine ligase | H+ + (R)-4-Phosphopantothenoyl-L-cysteine => CO2 + Pantetheine4-phosphate | cytoplasm | 4.1.1.36 | COBRAProtein561 | -
ATP:pantetheine-4'-phosphate adenylyltransferase | H+ + ATP + Pantetheine4-phosphate => Diphosphate + Dephospho-CoA | cytoplasm | 2.7.7.3 | COBRAProtein562 | -
dephospho-CoA kinase (coaE) | ATP + Dephospho-CoA => H+ + CoA + ADP | cytoplasm | 2.7.1.24 | COBRAProtein563 | -
phosphopantothenoylcysteine decarboxylase / phosphopantothenate-cysteine ligase | ATP + L-Cysteine + D-4-Phosphopantothenate => H+ + AMP + Diphosphate + (R)-4-Phosphopantothenoyl-L-cysteine | cytoplasm | 6.3.2.5 | COBRAProtein561 | -
folylpolyglutamate synthase | 2 H+ + ATP + L-Glutamate + Tetrahydrofolate => ADP + Orthophosphate + Tetrahydrofolyl-[Glu](2) | cytoplasm | 6.3.2.17 | COBRAProtein594 | -
folylpolyglutamate synthase | ATP + L-Glutamate + Tetrahydrofolyl-[Glu](2) <=> ADP + Orthophosphate + Tetrahydrofolyl-[Glu](3) | cytoplasm | 6.3.2.17 | COBRAProtein594 | -
Formate:tetrahydrofolate ligase (ADP-forming) | ATP + Tetrahydrofolate + Formate => ADP + Orthophosphate + 10-Formyltetrahydrofolate | cytoplasm | 6.3.4.3 | COBRAProtein599 | -
methylenetetrahydrofolate dehydrogenase (NADP+) / methenyltetrahydrofolate cyclohydrolase | H+ + 10-Formyltetrahydrofolate <=> H2O + 5,10-Methenyltetrahydrofolate | cytoplasm | 3.5.4.9 | COBRAProtein600 | -
phosphoribosylglycinamide formyltransferase 1 | H2O + 5-Phosphoribosylglycinamide + 5,10-Methenyltetrahydrofolate => 2 H+ + Tetrahydrofolate + 5-Phosphoribosyl-N-formylglycinamide | cytoplasm | 2.1.2.2 | COBRAProtein596 | -
phosphoribosylglycinamide formyltransferase 1 | 5-Phosphoribosylglycinamide + 10-Formyltetrahydrofolate <=> H+ + Tetrahydrofolate + 5-Phosphoribosyl-N-formylglycinamide | cytoplasm | 2.1.2.2 | COBRAProtein596 | -
phosphoribosylformylglycinamidine synthase | H2O + ATP + L-Glutamine + 5-Phosphoribosyl-N-formylglycinamide => H+ + L-Glutamate + ADP + Orthophosphate + 2-(Formamido)-N1-(5-phosphoribosyl)acetamidine | cytoplasm | 6.3.5.3 | COBRAProtein662 and COBRAProtein661 and COBRAProtein660 | -
phosphoribosylformylglycinamidine cyclo-ligase | ATP + 2-(Formamido)-N1-(5-phosphoribosyl)acetamidine => H+ + ADP + Orthophosphate + Aminoimidazoleribotide | cytoplasm | 6.3.3.1 | COBRAProtein663 | -
5-(carboxyamino)imidazole ribonucleotide mutase | ATP + HCO3- + Aminoimidazoleribotide => H+ + ADP + Orthophosphate + 5-Carboxyamino-1-(5-phospho-D-ribosyl)imidazole | cytoplasm | 6.3.4.18 | COBRAProtein665 | -
5-(carboxyamino)imidazole ribonucleotide mutase | 5-Carboxyamino-1-(5-phospho-D-ribosyl)imidazole <=> 1-(5-Phospho-D-ribosyl)-5-amino-4-imidazolecarboxylate | cytoplasm | 5.4.99.18 | COBRAProtein664 | -
phosphoribosylaminoimidazole-succinocarboxamide synthase (purC) | L-Aspartate + ATP + 1-(5-Phospho-D-ribosyl)-5-amino-4-imidazolecarboxylate <=> H+ + ADP + Orthophosphate + 1-(5-Phosphoribosyl)-5-amino-4-(N-succinocarboxamide)-imidazole | cytoplasm | 6.3.2.6 | COBRAProtein666 | -
adenylosuccinate lyase (purB) | 1-(5-Phosphoribosyl)-5-amino-4-(N-succinocarboxamide)-imidazole <=> Fumarate + 1-(5-Phosphoribosyl)-5-amino-4-imidazolecarboxamide | cytoplasm | 4.3.2.2 | COBRAProtein667 | -
adenine phosphoribosyltransferase | Diphosphate + 1-(5-Phosphoribosyl)-5-amino-4-imidazolecarboxamide <=> 5-Phospho-alpha-D-ribose1-diphosphate + 5-Amino-4-imidazolecarboxyamide | cytoplasm | 2.4.2.7 | COBRAProtein668 | -
ATP phosphoribosyltransferase | Diphosphate + Phosphoribosyl-ATP <=> ATP + 5-Phospho-alpha-D-ribose1-diphosphate | cytoplasm | 2.4.2.17 | COBRAProtein164 | -
anthranilate phosphoribosyltransferase | 5-Phospho-alpha-D-ribose1-diphosphate + Anthranilate => Diphosphate + N-(5-Phospho-D-ribosyl)anthranilate | cytoplasm | 2.4.2.18 | COBRAProtein195 or COBRAProtein194 | -
phosphoribosylanthranilate isomerase | N-(5-Phospho-D-ribosyl)anthranilate => 1-(2-Carboxyphenylamino)-1-deoxy-D-ribulose5-phosphate | cytoplasm | 5.3.1.24 | COBRAProtein196 | -
indole-3-glycerol phosphate synthase | H+ + 1-(2-Carboxyphenylamino)-1-deoxy-D-ribulose5-phosphate => H2O + CO2 + Indoleglycerolphosphate | cytoplasm | 4.1.1.48 | COBRAProtein197 | -
tryptophan synthase | L-Serine + Indoleglycerolphosphate => H2O + D-Glyceraldehyde3-phosphate + L-Tryptophan | cytoplasm | 4.2.1.20 | COBRAProtein198 and COBRAProtein199 | -
(1S,2R)-1-C-(indol-3-yl)glycerol 3-phosphate D-glyceraldehyde-3-phosphate-lyase | Indoleglycerolphosphate <=> D-Glyceraldehyde3-phosphate + Indole | cytoplasm | 4.2.1.20 | COBRAProtein198 and COBRAProtein199 | -
L-serine hydro-lyase (adding indole; L-tryptophan-forming) | L-Serine + Indole <=> H2O + L-Tryptophan | cytoplasm | 4.2.1.20 | COBRAProtein198 and COBRAProtein199 | -
L-tryptophan:oxygen 2,3-oxidoreductase (decyclizing) | O2 + L-Tryptophan => L-Formylkynurenine | cytoplasm | 1.13.11.11 | COBRAProtein204 | -
formylkynurenine hydrolase | H2O + L-Formylkynurenine => L-Alanine + H+ + Formylanthranilate | cytoplasm | 3.7.1.3 | COBRAProtein205 | -
alanine dehydrogenase (ald) | L-Alanine + NAD+ + H2O => Pyruvate + Ammonia + NADH + H+ | cytoplasm | 1.4.1.1 | COBRAProtein2 or COBRAProtein1 | 12375815
acetolactate synthase | Pyruvate + H+ + 2-Oxobutanoate => CO2 + (S)-2-Aceto-2-hydroxybutanoate | cytoplasm | 2.2.1.6 | - | -
ketol-acid reductoisomerase | (S)-2-Aceto-2-hydroxybutanoate <=> (R)-3-Hydroxy-3-methyl-2-oxopentanoate | cytoplasm | 1.1.1.86 | COBRAProtein103 | -
ketol-acid reductoisomerase | H+ + NADPH + (R)-3-Hydroxy-3-methyl-2-oxopentanoate <=> NADP+ + (R)-2,3-Dihydroxy-3-methylpentanoate | cytoplasm | 1.1.1.86 | COBRAProtein103 | -
dihydroxy-acid dehydratase I | (R)-2,3-Dihydroxy-3-methylpentanoate => H2O + (S)-3-Methyl-2-oxopentanoicacid | cytoplasm | 4.2.1.9 | COBRAProtein104 | -
leucine dehydrogenase | Ammonia + NADH + H+ + (S)-3-Methyl-2-oxopentanoicacid => NAD+ + H2O + L-Isoleucine | cytoplasm | 1.4.1.9 | COBRAProtein106 | -
Branched chain amino acid:H+ symporter (Isoleucine) | H+_e [extracellular] + L-Isoleucine_e [extracellular] <=> H+ [cytoplasm] + L-Isoleucine [cytoplasm] | several | - | COBRAProtein946 and COBRAProtein947 and COBRAProtein948 and COBRAProtein949 and COBRAProtein950 | -
3-methyl-2-oxobutanoate dehydrogenase (2-methylpropanoyl-transferring) | (S)-3-Methyl-2-oxopentanoicacid + Thiamindiphosphate => CO2 + 2-Methyl-1-hydroxybutyl-ThPP | cytoplasm | 1.2.4.4 | COBRAProtein1053 or COBRAProtein1054 | -
3-methyl-2-oxobutanoate dehydrogenase (2-methylpropanoyl-transferring) | EnzymeN6-(lipoyl)lysine + 2-Methyl-1-hydroxybutyl-ThPP => Thiamindiphosphate + [Dihydrolipoyllysine-residue(2-methylpropanoyl)transferase]S-(2-methylbutanoyl)dihydrolipoyllysine | cytoplasm | 1.2.4.4 | COBRAProtein1053 or COBRAProtein1054 | -
dihydrolipoyllysine-residue acetyltransferase | CoA + [Dihydrolipoyllysine-residue(2-methylpropanoyl)transferase]S-(2-methylbutanoyl)dihydrolipoyllysine => (S)-2-Methylbutanoyl-CoA + EnzymeN6-(dihydrolipoyl)lysine | cytoplasm | 2.3.1.168 | COBRAProtein1063 | -
succinyl-CoA:enzyme N6-(dihydrolipoyl)lysine S-succinyltransferase | Succinyl-CoA + EnzymeN6-(dihydrolipoyl)lysine => CoA + [Dihydrolipoyllysine-residuesuccinyltransferase]S-succinyldihydrolipoyllysine | cytoplasm | 2.3.1.61 | COBRAProtein273 | 2123031, 2450541, 15927046, 193830 Closed in the default model.
oxoglutarate dehydrogenase (succinyl-transferring) | 3-Carboxy-1-hydroxypropyl-ThPP + EnzymeN6-(lipoyl)lysine <=> [Dihydrolipoyllysine-residuesuccinyltransferase]S-succinyldihydrolipoyllysine + Thiamindiphosphate | cytoplasm | 1.2.4.2 | COBRAProtein272 | -
oxoglutarate dehydrogenase (succinyl-transferring) | 2-Oxoglutarate + Thiamindiphosphate <=> CO2 + 3-Carboxy-1-hydroxypropyl-ThPP | cytoplasm | 1.2.4.2 | COBRAProtein272 | 1452037, 2123030, 15927046, 193830
adenylate kinase | ADP + Thiamindiphosphate => AMP + Thiamintriphosphate | cytoplasm | 2.7.4.3 | COBRAProtein525 | -
thiamine pyrophosphokinase | ATP + Thiamindiphosphate => ADP + Thiamintriphosphate | cytoplasm | 2.7.6.2 | COBRAProtein526 | -
thiamin diphosphate phosphohydrolase | H2O + Thiamindiphosphate => H+ + Orthophosphate + Thiaminmonophosphate | cytoplasm | 3.6.1.0 | COBRAProtein527 | -
thiamin monophosphate phosphohydrolase | H2O + Thiaminmonophosphate => Orthophosphate + Thiamine | cytoplasm | 3.1.3.1, 3.1.3.100 | COBRAProtein528 or COBRAProtein529 or COBRAProtein527 | -
thiaminase (transcriptional activator TenA) | H2O + Thiamine => H+ + 4-Amino-5-hydroxymethyl-2-methylpyrimidine + 5-(2-Hydroxyethyl)-4-methylthiazole | cytoplasm | 3.5.99.2 | COBRAProtein524 or COBRAProtein523 | -
hydroxymethylpyrimidine/phosphomethylpyrimidine kinase | ATP + 4-Amino-5-hydroxymethyl-2-methylpyrimidine => H+ + ADP + 4-Amino-2-methyl-5-phosphomethylpyrimidine | cytoplasm | 2.7.1.49 | COBRAProtein520 | -
hydroxymethylpyrimidine/phosphomethylpyrimidine kinase | ATP + 4-Amino-2-methyl-5-phosphomethylpyrimidine => ADP + 2-Methyl-4-amino-5-hydroxymethylpyrimidinediphosphate | cytoplasm | 2.7.4.7 | COBRAProtein520 | -
thiamine-phosphate pyrophosphorylase | H+ + 2-Methyl-4-amino-5-hydroxymethylpyrimidinediphosphate + 4-Methyl-5-(2-phosphoethyl)-thiazole => Diphosphate + Thiaminmonophosphate | cytoplasm | 2.5.1.3 | COBRAProtein522 | -
thiamine phosphate synthase | 2-Methyl-4-amino-5-hydroxymethylpyrimidinediphosphate + 2-(2-Carboxy-4-methylthiazol-5-yl)ethylphosphate => Diphosphate + CO2 + Thiaminmonophosphate | cytoplasm | 2.5.1.3 | COBRAProtein522 | -
hydroxyethylthiazole kinase | ATP + 5-(2-Hydroxyethyl)-4-methylthiazole => H+ + ADP + 4-Methyl-5-(2-phosphoethyl)-thiazole | cytoplasm | 2.7.1.50 | COBRAProtein521 | -
thiamine pyrophosphokinase | ATP + Thiamine => H+ + AMP + Thiamindiphosphate | cytoplasm | 2.7.6.2 | COBRAProtein526 | -
pyruvate dehydrogenase (acetyl-transferring) | Pyruvate + Thiamindiphosphate <=> CO2 + 2-(alpha-Hydroxyethyl)thiaminediphosphate | cytoplasm | 1.2.4.1 | COBRAProtein1051 and COBRAProtein1052 | -
pyruvate dehydrogenase (acetyl-transferring) | EnzymeN6-(lipoyl)lysine + 2-(alpha-Hydroxyethyl)thiaminediphosphate <=> Thiamindiphosphate + [Dihydrolipoyllysine-residueacetyltransferase]S-acetyldihydrolipoyllysine | cytoplasm | 1.2.4.1 | COBRAProtein1051 or COBRAProtein1052 | -
dihydrolipoyllysine-residue acetyltransferase | Acetyl-CoA + EnzymeN6-(dihydrolipoyl)lysine <=> CoA + [Dihydrolipoyllysine-residueacetyltransferase]S-acetyldihydrolipoyllysine | cytoplasm | 2.3.1.12 | COBRAProtein1062 or COBRAProtein1061 | -
3-methyl-2-oxobutanoate dehydrogenase (2-methylpropanoyl-transferring) | 2-Oxobutanoate + Thiamindiphosphate => CO2 + 2-(alpha-Hydroxypropyl)thiaminediphosphate | cytoplasm | 1.2.4.4 | COBRAProtein1053 and COBRAProtein1054 | -
3-methyl-2-oxobutanoate dehydrogenase (2-methylpropanoyl-transferring) | EnzymeN6-(lipoyl)lysine + 2-(alpha-Hydroxypropyl)thiaminediphosphate => Thiamindiphosphate + EnzymeN6-(S-propyldihydrolipoyl)lysine | cytoplasm | 1.2.4.4 | COBRAProtein1053 or COBRAProtein1054 | -
dihydrolipoyllysine-residue acetyltransferase | CoA + EnzymeN6-(S-propyldihydrolipoyl)lysine => Propanoyl-CoA + EnzymeN6-(dihydrolipoyl)lysine | cytoplasm | 2.3.1.168 | COBRAProtein1063 | -
enzyme N6-(dihydrolipoyl)lysine:NAD+ oxidoreductase | NAD+ + EnzymeN6-(dihydrolipoyl)lysine <=> NADH + H+ + EnzymeN6-(lipoyl)lysine | cytoplasm | 1.8.1.4 | COBRAProtein59 or COBRAProtein58 or COBRAProtein57 | -
oxoglutarate dehydrogenase (succinyl-transferring) | EnzymeN6-(lipoyl)lysine + 2-Oxoadipate => CO2 + [Dihydrolipoyllysine-residuesuccinyltransferase]S-glutaryldihydrolipoyllysine | cytoplasm | 1.2.4.2 | COBRAProtein272 | -
dihydrolipoyllysine-residue succinyltransferase | EnzymeN6-(dihydrolipoyl)lysine + Glutaryl-CoA <=> CoA + [Dihydrolipoyllysine-residuesuccinyltransferase]S-glutaryldihydrolipoyllysine | cytoplasm | 2.3.1.61 | COBRAProtein273 | -
3-methyl-2-oxobutanoate dehydrogenase (2-methylpropanoyl-transferring) | EnzymeN6-(lipoyl)lysine + 2-Methyl-1-hydroxypropyl-ThPP => Thiamindiphosphate + [Dihydrolipoyllysine-residue(2-methylpropanoyl)transferase]S-(2-methylpropanoyl)dihydrolipoyllysine | cytoplasm | 1.2.4.4 | COBRAProtein1053 or COBRAProtein1054 | -
dihydrolipoyllysine-residue acetyltransferase | CoA + [Dihydrolipoyllysine-residue(2-methylpropanoyl)transferase]S-(2-methylpropanoyl)dihydrolipoyllysine => Isobutyryl-CoA + EnzymeN6-(dihydrolipoyl)lysine | cytoplasm | 2.3.1.168 | COBRAProtein1063 | -
acyl-CoA dehydrogenase | O2 + 2 Isobutyryl-CoA => 2 H2O + 2 2-Methylprop-2-enoyl-CoA | cytoplasm | 1.3.8.7 | COBRAProtein109 | -
enoyl-CoA hydratase | H2O + 2-Methylprop-2-enoyl-CoA <=> (S)-3-Hydroxyisobutyryl-CoA | cytoplasm | 4.2.1.17 | COBRAProtein110 | 670223
3-hydroxyisobutyryl-CoA hydrolase | H2O + (S)-3-Hydroxyisobutyryl-CoA => H+ + CoA + 3-Hydroxy-2-methylpropanoate | cytoplasm | 3.1.2.4 | - | -
3-hydroxyacyl-CoA dehydrogenase | NAD+ + 3-Hydroxy-2-methylpropanoate <=> NADH + H+ + (S)-Methylmalonatesemialdehyde | cytoplasm | 1.1.1.35 | COBRAProtein111 | -
aldehyde dehydrogenase (NAD+) | NAD+ + H2O + (S)-Methylmalonatesemialdehyde => NADH + 2 H+ + Methylmalonate | cytoplasm | 1.2.1.3 | COBRAProtein85 or COBRAProtein84 or COBRAProtein83 | 6420390, 15927046
malonate-semialdehyde dehydrogenase (acetylating) / methylmalonate-semialdehyde dehydrogenase | NAD+ + CoA + (S)-Methylmalonatesemialdehyde => NADH + CO2 + Propanoyl-CoA | cytoplasm | 1.2.1.27 | COBRAProtein115 or COBRAProtein113 or COBRAProtein114 | -
acetyl-CoA acyltransferase (fadA) | CoA + 2-Methylacetoacetyl-CoA <=> Acetyl-CoA + Propanoyl-CoA | cytoplasm | 2.3.1.16 | COBRAProtein112 | -
tetrahydrodipicolinate N-acetyltransferase | H2O + 2,3,4,5-Tetrahydrodipicolinate + Acetyl-CoA => CoA + N-Acetyl-L-2-amino-6-oxopimelate | cytoplasm | 2.3.1.89 | COBRAProtein121 | -
citrate synthase (gltA) | H2O + Oxaloacetate + Acetyl-CoA <=> H+ + CoA + Citrate | cytoplasm | 2.3.3.1 | COBRAProtein269 or COBRAProtein268 | 9393732, 13664899
aconitate hydratase 1 | Citrate <=> Isocitrate | cytoplasm | 4.2.1.3 | COBRAProtein270 | -
isocitrate:NADP+ oxidoreductase | NADP+ + Isocitrate <=> H+ + NADPH + Oxalosuccinate | cytoplasm | 1.1.1.42 | COBRAProtein271 | 17086410, 2450541, 9741972
isocitrate dehydrogenase (icd) | Oxalosuccinate <=> 2-Oxoglutarate + CO2 | cytoplasm | 1.1.1.42 | COBRAProtein271 | -
4-aminobutyrate aminotransferase (gabT) / (S)-3-amino-2-methylpropionate transaminase (puuE) | 2-Oxoglutarate + beta-Alanine => L-Glutamate + 3-Oxopropanoate | cytoplasm | 2.6.1.19 | COBRAProtein16 or COBRAProtein15 or COBRAProtein13 or COBRAProtein14 | -
malonate-semialdehyde dehydrogenase (acetylating) / methylmalonate-semialdehyde dehydrogenase | NAD+ + CoA + 3-Oxopropanoate => NADH + CO2 + Acetyl-CoA | cytoplasm | 1.2.1.18 | COBRAProtein115 or COBRAProtein113 or COBRAProtein114 | -
bifunctional UDP-N-acetylglucosamine pyrophosphorylase / Glucosamine-1-phosphate N-acetyltransferase | Acetyl-CoA + alpha-D-Glucosamine1-phosphate <=> H+ + CoA + N-Acetyl-alpha-D-glucosamine1-phosphate | cytoplasm | 2.3.1.157 | COBRAProtein351 | -
bifunctional UDP-N-acetylglucosamine pyrophosphorylase / Glucosamine-1-phosphate N-acetyltransferase | H+ + UTP + N-Acetyl-alpha-D-glucosamine1-phosphate <=> Diphosphate + UDP-N-acetyl-D-glucosamine | cytoplasm | 2.7.7.23 | COBRAProtein351 | -
UDP-N-acetylglucosamine 2-epimerase (wecB) | UDP-N-acetyl-D-glucosamine => UDP-N-acetyl-D-mannosamine | cytoplasm | 5.1.3.14 | COBRAProtein352 | -
UDP-N-acetyl-D-mannosamine:N-acetyl-beta-D-|glucosaminyldiphosphoundecaprenol|beta-1,4-N-acetylmannosaminyltransferase | UDP-N-acetyl-D-mannosamine + N-Acetyl-D-glucosaminyldiphosphoundecaprenol <=> UDP + N-Acetyl-beta-D-mannosaminyl-1,4-N-acetyl-D-glucosaminyldiphosphoundecaprenol | cytoplasm | 2.4.1.187 | COBRAProtein1091 | -
CDP-glycerol:poly(glycerophosphate) glycerophosphotransferase | 45 CDP-glycerol + N-Acetyl-beta-D-mannosaminyl-1,4-N-acetyl-D-glucosaminyldiphosphoundecaprenol <=> 45 CMP + Prenol-45n teichoic acid | cytoplasm | 2.7.8.12 | - | -
D-alanine-poly(phosphoribitol) ligase | 45 ATP + 45 D-Alanine + Prenol-45n teichoic acid => 45 AMP + 45 Diphosphate + Prenol-45n teichoic acid-alanine substituted | cytoplasm | 6.1.1.13 | - | -
Teichoic acid (D-alanine substituted) export | Prenol-45n teichoic acid-alanine substituted + Peptidoglycan polymer (n-1 subunits) <=> all-trans-Undecaprenylphosphate + glycerol teichoic acid (n=45), linked, D-ala substituted | cytoplasm | 3.6.3.40 | - | -
Undecaprenyl-diphosphate phosphohydrolase|undecaprenyl-diphosphatase|undecaprenyl-diphosphatase (periplasm)|Undecaprenyl-diphosphate phosphohydrolase|UDCPDP|Undecaprenyl-diphosphatase | UDP-N-acetylmuramoyl-L-alanyl-D-glutamyl-6-carboxy-L-lysyl-D-alanyl-D-alanine + all-trans-Undecaprenylphosphate <=> UDP-N-acetylmuramoyl-L-alanyl-D-glutamyl-meso-2,6-diaminopimeloyl-D-alanyl-D-alanine + Undecaprenyl-diphospho-N-acetylmuramoyl-L-alanyl-D-glutamyl-meso-2,6 | cytoplasm | 2.7.8.13 | COBRAProtein1098 | -
UDP-N-acetylglucosamine-N-acetylmuramyl-(pentapeptide)pyrophosphoryl-undecaprenol N-acetylglucosamine transferase|UAGPT3|UDP-N-acetylglucosamine-N-acetylmuramyl--pentapeptidepyrophosphoryl-undecaprenolN-acetylglucosaminetransferase|udp-n-acetylglucosamine:n-acetylmuramyl-(pentapeptide) pyrophosphoryl-undecaprenol n-acetylglucosamine transferase | UDP-N-acetyl-D-glucosamine + Undecaprenyl-diphospho-N-acetylmuramoyl-L-alanyl-D-glutamyl-meso-2,6 <=> UDP + Undecaprenyl-diphospho-N-acetylmuramoyl-(N-acetylglucosamine)-L-alanyl-D-glutamyl-meso-2,6-diaminopimeloyl-D-alanyl-D-alanine | cytoplasm | 2.4.1.227 | COBRAProtein1090 | -
Peptidoglycan subunit synthesis|pentapeptide:peptidoglycan|N-acetylmuranoyl-N-acetyl-D-glucosaminyltransferase | Undecaprenyl-diphospho-N-acetylmuramoyl-(N-acetylglucosamine)-L-alanyl-D-glutamyl-meso-2,6-diaminopimeloyl-D-alanyl-D-alanine + Peptidoglycan polymer (n-1 subunits) <=> di-trans,poly-cis-Undecaprenyldiphosphate + Peptidoglycan polymer (n subunits) | cytoplasm | 2.4.1.227 | COBRAProtein1090 | -
undecaprenyl diphosphate synthase | trans,trans-Farnesyldiphosphate + 8 Isopentenyldiphosphate <=> 8 Diphosphate + di-trans,poly-cis-Undecaprenyldiphosphate | cytoplasm | 2.5.1.31 | COBRAProtein1010 | -
UDPMurAc(oyl-L-Ala-D-gamma-Glu-L-Lys-D-Ala-D-Ala):undecaprenyl-|phosphate phospho-N-acetylmuramoyl-pentapeptide-transferase|phospho-N-acetylmuramoyl-pentapeptide-transferase (meso-2,6-diaminopimelate)|phosphate phospho-N-acetylmuramoyl-pentapeptide-transferase|PAPPT3|phospho-N-acetylmuramoyl-pentapeptide-transferase-meso-2-6-diaminopimelate|phospho-n-acetylmuramoyl-pentapeptide transferase | H2O + di-trans,poly-cis-Undecaprenyldiphosphate => H+ + Orthophosphate + all-trans-Undecaprenylphosphate | cytoplasm | 3.6.1.27 | COBRAProtein1092 or COBRAProtein1093 or COBRAProtein1094 or COBRAProtein1095 or COBRAProtein1096 or COBRAProtein1097 | -
UDP-N-acetylglucosamine:undecaprenylphosphate N-acetylglucosamine -1-phosphate transferase | UDP-N-acetyl-D-glucosamine + all-trans-Undecaprenylphosphate <=> UDP-N-acetylmuramoyl-L-alanyl-D-glutamyl-meso-2,6-diaminopimeloyl-D-alanyl-D-alanine + N-Acetyl-D-glucosaminyldiphosphoundecaprenol | cytoplasm | - | COBRAProtein1099 | -
uracil phosphoribosyltransferase | Diphosphate + UDP-N-acetylmuramoyl-L-alanyl-D-glutamyl-meso-2,6-diaminopimeloyl-D-alanyl-D-alanine <=> 5-Phospho-alpha-D-ribose1-diphosphate + Uracil | cytoplasm | 2.4.2.9 | COBRAProtein707 or COBRAProtein706 | -
nicotinate-nucleotide pyrophosphorylase (carboxylating) | 2 H+ + 5-Phospho-alpha-D-ribose1-diphosphate + Pyridine-2,3-dicarboxylate => Diphosphate + CO2 + NicotinateD-ribonucleotide | cytoplasm | 2.4.2.19 | COBRAProtein541 | -
nicotinate-nucleotide adenylyltransferase (nadD) | H+ + ATP + NicotinateD-ribonucleotide => Diphosphate + Deamino-NAD+ | cytoplasm | 2.7.7.18 | COBRAProtein542 or COBRAProtein543 | -
NAD+ synthase (nadE) | Ammonia + ATP + Deamino-NAD+ => NAD+ + H+ + AMP + Diphosphate | cytoplasm | 6.3.1.5 | COBRAProtein545 or COBRAProtein544 | -
nicotinate phosphoribosyltransferase | H+ + 5-Phospho-alpha-D-ribose1-diphosphate + Nicotinate => Diphosphate + NicotinateD-ribonucleotide | cytoplasm | 2.4.2.11 | COBRAProtein552 or COBRAProtein551 | -
amidophosphoribosyltransferase | H2O + L-Glutamine + 5-Phospho-alpha-D-ribose1-diphosphate => Diphosphate + L-Glutamate + 5-Phosphoribosylamine | cytoplasm | 2.4.2.14 | COBRAProtein658 | -
glutamate 5-kinase (ProB) | ATP + L-Glutamate => ADP + L-Glutamyl5-phosphate | cytoplasm | 2.7.2.11 | COBRAProtein148 or COBRAProtein147 | -
glutamate-5-semialdehyde dehydrogenase (proA) | H+ + NADPH + L-Glutamyl5-phosphate => NADP+ + Orthophosphate + L-Glutamate 5-semialdehyde | cytoplasm | 1.2.1.41 | COBRAProtein150 or COBRAProtein149 | 6420390, 193830
non enzymatic | L-Glutamate 5-semialdehyde <=> H2O + H+ + (S)-1-Pyrroline-5-carboxylate | cytoplasm | - | - | -
1-pyrroline-5-carboxylate dehydrogenase (putA) | NAD+ + 2 H2O + (S)-1-Pyrroline-5-carboxylate => NADH + H+ + L-Glutamate | cytoplasm | 1.2.1.88 | COBRAProtein146 or COBRAProtein145 | -
gamma-glutamyltranspeptidase | L-Glutamate + beta-Aminopropionitrile => H2O + gamma-glutamyl-beta-aminopropiononitrile | cytoplasm | 2.3.2.2 | COBRAProtein236 or COBRAProtein235 or COBRAProtein234 or COBRAProtein233 or COBRAProtein232 or COBRAProtein231 | -
gamma-glutamyltranspeptidase | L-Glutamate + L-3-cyanoalanine => H2O + gamma-Glutamyl-beta-cyanoalanine | cytoplasm | 2.3.2.2 | COBRAProtein236 or COBRAProtein235 or COBRAProtein234 or COBRAProtein233 or COBRAProtein232 or COBRAProtein231 | -
aminopeptidase | H2O + ala-L-glu-L <=> L-Alanine + L-Glutamate | cytoplasm | 3.4.11.18 | COBRAProtein218 or COBRAProtein215 or COBRAProtein216 or COBRAProtein217 | -
aminopeptidase | H2O + Ala-Leu <=> L-Alanine + L-Leucine | cytoplasm | 3.4.11.18 | COBRAProtein219 or COBRAProtein218 or COBRAProtein215 or COBRAProtein216 or COBRAProtein217 | -
aminopeptidase | H2O + met-L-ala-L <=> L-Alanine + L-Methionine | cytoplasm | 3.4.11.18 | COBRAProtein219 or COBRAProtein218 or COBRAProtein215 or COBRAProtein216 or COBRAProtein217 | -
L-Serine:pyruvate aminotransferase | Pyruvate + L-Serine <=> L-Alanine + Hydroxypyruvate | cytoplasm | 2.6.1.51 | COBRAProtein220 | -
alanine racemase | L-Alanine <=> D-Alanine | cytoplasm | 5.1.1.1 | COBRAProtein224 | -
D-alanineD-Alanine ligase | ATP + 2 D-Alanine => H+ + ADP + Orthophosphate + D-Alanyl-D-alanine | cytoplasm | 6.3.2.4 | COBRAProtein461 | -
UDP-N-acetylmuramoylalanyl-D-glutamyl-2,6-diaminopimelate-D-alanyl-D-alanine ligase | ATP + UDP-N-acetylmuramoyl-L-alanyl-D-gamma-glutamyl-meso-2,6-diaminopimelate + D-Alanyl-D-alanine => H+ + ADP + Orthophosphate + UDP-N-acetylmuramoyl-L-alanyl-D-glutamyl-6-carboxy-L-lysyl-D-alanyl-D-alanine | cytoplasm | 6.3.2.10 | COBRAProtein462 | -
D-serine/D-alanine/glycine transporter | H+_e [extracellular] + D-Alanine_e [extracellular] <=> H+ [cytoplasm] + D-Alanine [cytoplasm] | several | - | COBRAProtein914 | -